BF_LR (itsamit/BovineGut): Exchange and demand reactions
Organism: an organism or community that the file does not name
114 reactions.

Boundary reactions, extracellular space, both ways: H+; Fumarate; Succinate; L-methionine R-oxide; Pb; L-alanylglycine; ala-L-Thr-L; ala-L-glu-L; Salicin; L-Proline; Na+; Cd2+; Cbl; GLUM; D-Fructose; H2O; L-Glutamate; Cu2+; D-Mannitol; chromate; Cys-Gly; NH3; Maltose; Nicotinamide ribonucleotide; Gly-Met; Phosphate; L-Methionine; Zn2+; ala-L-asp-L; Sucrose; Dulcose; Gly-Phe; Xylose; D-Methionine; N-Acetyl-D-glucosamine; Gly-Cys; Ursin; Gly-Gln; Riboflavin; L-Arabinose; Amylotriose; Sorbitol; Vitamin B12r; Mg; D-Mannose; Thyminose; Arsenate; Gly-Tyr; fe3; Co2+; L-Methionine S-oxide; Hg2+; Ala-Leu; gly-asp-L; D-Glucose; TRHL; D-Ribose; HYXN; gly-pro-L; Sulfate; Maltohexaose; Gly-Leu; BIOT; K+; O2; Vitamin B12; gly-glu-L; Ala-Gln; Uracil; Arsenite; met-L-ala-L; gly-asn-L; Ala-His; CO2; Menaquinone 7; Mn2+; ocdca; PAN; L-Isoleucine; L-Tryptophan; Spermidine; Ca2+; Thiamin; meso-2,6-Diaminopimelate; Folate; Cl-; Heme; N2; Glycine; Glycerol-3-phosphate; L-Arginine; Ornithine; Glycerol; D-Serine; L-Serine; XAN; Allantoin; D-Alanine; Cytosine; L-Lysine; CELB; CoA; Oxidized glutathione; L-Valine; L-Tyrosine; H2S.

Boundary reactions, c0bf, both ways: 4-5-dihydroxy-2-3-pentanedione; glycogen(n-1).

Boundary reactions, extracellular space, leaves the system: Butyrate; Cellulose; Cellulose.

Boundary reactions, c0lr, both ways: 4-5-dihydroxy-2-3-pentanedione; glycogen(n-1).

Boundary reactions, cytosol, leaves the system: Biomass.